De Novo Triacylglycerol Biosynthesis TG(24:1(15Z)/22:4(7Z,10Z,13Z,16Z)/20:4(8Z,11Z,14Z,17Z)) (SMP0024033, PW024908)

Organism: Homo sapiens
Category: Metabolic

Summary
A triglyceride (TG, triacylglycerol, TAG, or triacylglyceride) is an ester derived from glycerol and three fatty acids. Triglycerides are the main constituents of body fat in humans and other animals, as well as vegetable fat. They are also present in the blood to enable the bidirectional transference of adipose fat and blood glucose from the liver, and are a major component of human skin oils. (Wikipedia) De novo biosynthesis of triglycerides is also known as the phosphatidic acid pathway, and it is mainly associated with the liver and adipose tissue. All membrane-localized enzymes are coloured dark green in the image. First, dihydroxyacetone phosphate (or glycerone phosphate) from glycolysis is used by the cytosolic enzyme glycerol-3-phosphate dehydrogenase [NAD(+)] to synthesize sn-glycerol 3-phosphate. Second, the mitochondrial outer membrane enzyme glycerol-3-phosphate acyltransferase esterifies an acyl-group to the sn-1 position of sn-glycerol 3-phosphate to form 1-acyl-sn-glycerol 3-phosphate (lysophosphatidic acid or LPA). The next three steps are localized to the endoplasmic reticulum membrane. The enzyme 1-acyl-sn-glycerol-3-phosphate acyltransferase converts LPA into phosphatidic acid (1,2-diacyl-sn-glycerol 3-phosphate) by esterifying an acyl-group to the sn-2 position of the glycerol backbone. Next, magnesium-dependent phosphatidate phosphatase catalyzes the conversion of phosphatidic acid into diacylglycerol. Last, the enzyme diacylglycerol O-acyltransferase synthesizes triacylglycerol from diacylglycerol and a fatty acyl-CoA.

Proteins
Glycerol-3-phosphate acyltransferase 1, mitochondrial (GPAM, Q9HCL2); Glycerol-3-phosphate dehydrogenase [NAD(+)], cytoplasmic (GPD1, P21695); 1-acyl-sn-glycerol-3-phosphate acyltransferase alpha (AGPAT1, Q99943); Diacylglycerol O-acyltransferase 1 (DGAT1, O75907); Phosphatidate phosphatase LPIN1 (LPIN1, Q14693)

Metabolites
Adrenoyl-CoA; Coenzyme A; DG(24:1(15Z)/22:4(7Z,10Z,13Z,16Z)/0:0); Dihydroxyacetone phosphate; Eicosatetraenoyl-CoA; Glycerol 3-phosphate; Hydrogen Ion; LPA(24:1(15Z)/0:0); NAD; NADH; Nervonoyl-CoA; PA(24:1(15Z)/22:4(7Z,10Z,13Z,16Z)); Phosphate; TG(24:1(15Z)/22:4(7Z,10Z,13Z,16Z)/20:4(8Z,11Z,14Z,17Z)); Water

Reactions
1. NADH + Dihydroxyacetone phosphate + Hydrogen Ion => NAD + Glycerol 3-phosphate; catalysed by Glycerol-3-phosphate dehydrogenase [NAD(+)], cytoplasmic (GPD1)
2. Nervonoyl-CoA + Glycerol 3-phosphate => Coenzyme A + LPA(24:1(15Z)/0:0); catalysed by Glycerol-3-phosphate acyltransferase 1, mitochondrial (GPAM)
3. LPA(24:1(15Z)/0:0) + Adrenoyl-CoA => Coenzyme A + PA(24:1(15Z)/22:4(7Z,10Z,13Z,16Z)); catalysed by 1-acyl-sn-glycerol-3-phosphate acyltransferase alpha (AGPAT1)
4. Water + PA(24:1(15Z)/22:4(7Z,10Z,13Z,16Z)) => DG(24:1(15Z)/22:4(7Z,10Z,13Z,16Z)/0:0) + Phosphate; catalysed by Phosphatidate phosphatase LPIN1 (LPIN1)
5. DG(24:1(15Z)/22:4(7Z,10Z,13Z,16Z)/0:0) + Eicosatetraenoyl-CoA => Coenzyme A + TG(24:1(15Z)/22:4(7Z,10Z,13Z,16Z)/20:4(8Z,11Z,14Z,17Z)); catalysed by Diacylglycerol O-acyltransferase 1 (DGAT1)

Linked pathways
Glycolysis via Dihydroxyacetone phosphate

References
PMID 18238778, PMID 21873652, PMID 16214399, PMID 8944226, PMID 24549054, PMID 7772607, PMID 14702039, PMID 17974005